Cecum.out.p_ctg.gfa.seq.fa.len.circular.fa.009 (ParkinsonLab/ChickenGIT_modeling): UDP-N-acetylmuramoyl-pentapeptide biosynthesis I (meso-diaminopimelate containing)
Organism: an organism or community that the file does not name
10 reactions and 9 genes.

1. glutamate racemase (rxn00193_c0), EC 5.1.1.3
   L-Glutamate ⇌ D-Glutamate  (cytosol)
   Genes: Cecum_out_p_ctg_gfa_seq_fa_len_circular__537564_536773
   KEGG R00260; MetaNetX MNXR100288

2. UDP-N-acetylmuramoyl-L-alanine:D-glutamate ligase(ADP-forming) (rxn02008_c0), EC 6.3.2.9
   ATP + D-Glutamate + UDP-N-acetylmuramoyl-L-alanine → Phosphate + H+ + ADP + UDP-N-acetylmuramoyl-L-alanyl-D-glutamate  (cytosol)
   Genes: Cecum_out_p_ctg_gfa_seq_fa_len_circular__1644173_1645555
   KEGG R02783; MetaNetX MNXR105038

3. UDP-N-acetylmuramoyl-L-alanyl-D-glutamate:(L)-meso-2,6-diaminoheptanedioate gamma-ligase (ADP-forming) (rxn02011_c0), EC 6.3.2.13
   ATP + meso-2,6-Diaminopimelate + UDP-N-acetylmuramoyl-L-alanyl-D-glutamate → Phosphate + H+ + ADP + UDP-N-acetylmuramoyl-L-alanyl-D-gamma-glutamyl-meso-2-6-diaminopimelate  (cytosol)
   Genes: Cecum_out_p_ctg_gfa_seq_fa_len_circular__545054_543615
   KEGG R02788; MetaNetX MNXR107722

4. UDP-N-acetylmuramoyl-L-alanyl-D-glutamyl-meso-2,6-diaminoheptanedioate:D-alanyl-D-alanine ligase(ADP-forming) (rxn03164_c0), EC 6.3.2.10
   ATP + Ala-Ala + UDP-N-acetylmuramoyl-L-alanyl-D-gamma-glutamyl-meso-2-6-diaminopimelate → Phosphate + H+ + ADP + UDP-N-acetylmuramoyl-L-alanyl-D-glutamyl-6-carboxy-L-lysyl-D-alanyl- D-alanine  (cytosol)
   Genes: Cecum_out_p_ctg_gfa_seq_fa_len_circular__741087_739798
   KEGG R04617; MetaNetX MNXR109004

5. Phosphoenolpyruvate:UDP-N-acetyl-D-glucosamine 1-carboxyvinyl-transferase (rxn00461_c0), EC 2.5.1.7
   Phosphoenolpyruvate + UDP-N-acetylglucosamine → Phosphate + UDP-N-acetylglucosamine enolpyruvate  (cytosol)
   Genes: Cecum_out_p_ctg_gfa_seq_fa_len_circular__1030748_1031986 or Cecum_out_p_ctg_gfa_seq_fa_len_circular__794486_795736
   KEGG R00660; MetaNetX MNXR105032

6. UDP-N-acetylmuramate:NADP+ oxidoreductase (rxn02284_c0), EC 1.3.1.98, 1.1.1.158
   H+ + NADH + UDP-N-acetylglucosamine enolpyruvate → NAD + UDP-MurNAc  (cytosol)
   Genes: Cecum_out_p_ctg_gfa_seq_fa_len_circular__1381536_1382438
   MetaNetX MNXR108012

7. UDP-N-acetylmuramate:L-alanine ligase (ADP-forming) (rxn02286_c0), EC 6.3.2.8
   ATP + UDP-MurNAc + L-Alanine → Phosphate + H+ + ADP + UDP-N-acetylmuramoyl-L-alanine  (cytosol)
   Genes: Cecum_out_p_ctg_gfa_seq_fa_len_circular__310709_312058
   MetaNetX MNXR105039

8. UDP-N-acetylmuramate:NADP+ oxidoreductase (rxn02285_c0), EC 1.3.1.98, 1.1.1.158
   H+ + NADPH + UDP-N-acetylglucosamine enolpyruvate → NADP + UDP-MurNAc  (cytosol)
   Genes: Cecum_out_p_ctg_gfa_seq_fa_len_circular__1381536_1382438
   MetaNetX MNXR105041

9. D-AlanineD-Alanine ligase (ADP-forming) (rxn00851_c0), EC 6.3.2.4
   ATP + 2 D-Alanine → Phosphate + H+ + ADP + Ala-Ala  (cytosol)
   Genes: Cecum_out_p_ctg_gfa_seq_fa_len_circular__739757_738705
   KEGG R01150; MetaNetX MNXR95678

10. UDP-N-acetylmuramoyl-L-alanyl-D-glutamyl-L-lysine:alanyl-D-alanine ligase (ADP-forming) (rxn03140_c0), EC 6.3.2.10
   ATP + Ala-Ala + UDP-N-acetylmuramoyl-L-alanyl-D-glutamyl-L-lysine → Phosphate + H+ + ADP + UDP-N-acetylmuramoyl-L-alanyl-D-glutamyl-L-lysyl-D-alanyl-D-alanine  (cytosol)
   Genes: Cecum_out_p_ctg_gfa_seq_fa_len_circular__741087_739798